One subsystem of Model Exported from COBRA Toolbox (hongzhonglu/yeast_GEM_multi_omics_analysis), a genome-scale metabolic model of Saccharomyces cerevisiae S288C: 16 reactions and 4 genes.

1. GDP-mannose antiport
   GDP-alpha-D-mannose (s_0743) + GMP (s_0783) => GDP-alpha-D-mannose (s_0744) + GMP (s_0782)  (cytoplasm)
   Genes: VRG4

2. GDP-alpha-D-mannose transport
   GDP-alpha-D-mannose (s_0743) <=> GDP-alpha-D-mannose (s_0744)  (cytoplasm)
   Genes: VRG4

3. UDPgalactose transport
   UDP-D-galactose (s_1541) => UDP-D-galactose (s_1542)  (cytoplasm)
   Genes: HUT1

4. GDP transport
   GDP (s_0740) <=> GDP (s_0739)  (cytoplasm)

5. H+ diffusion
   H+ (s_0794) <=> H+ (s_0797)  (cytoplasm)

6. water diffusion
   H2O (s_0803) <=> H2O (s_0806)  (cytoplasm)

7. ceramide transport
   ceramide backbone (s_3721) => ceramide backbone (s_3722)  (cytoplasm)
   Note: pseudo-reaction part of the SLIMEr formalism (PR #112); units in mg/gDWh

8. inositol phosphomannosylinositol phosphoceramide transport
   inositol phosphomannosylinositol phosphoceramide backbone (s_0859) => inositol phosphomannosylinositol phosphoceramide backbone (s_3723)  (cytoplasm)
   Note: pseudo-reaction part of the SLIMEr formalism (PR #112); units in mg/gDWh

9. inositol-P-ceramide transport
   inositol-P-ceramide backbone (s_0892) => inositol-P-ceramide backbone (s_3724)  (cytoplasm)
   Note: pseudo-reaction part of the SLIMEr formalism (PR #112); units in mg/gDWh

10. mannosylinositol phosphorylceramide transport
   mannosylinositol phosphorylceramide backbone (s_1114) => mannosylinositol phosphorylceramide backbone (s_3725)  (cytoplasm)
   Note: pseudo-reaction part of the SLIMEr formalism (PR #112); units in mg/gDWh

11. Anion/proton exchange transporter GEF1 (CLC protein GEF1) (ClC-A) (ClC-Y1) (Voltage-gated chloride channel) [Cleaved into: GEF1 N-terminal; GEF1 C-terminal]
   chloride (s_3926) <=> chloride (s_3778)  (cytoplasm)
   Genes: GEF1
   Note: added after new annotation (PR #142)

12. Copper-transporting ATPase (EC 3.6.3.54) (Cu(2+)-ATPase)
   ATP + H2O + Cu2(+) => ADP + H+ + phosphate + Cu2(+)  (cytoplasm)
   Genes: CCC2
   Note: added after new annotation (PR #142)

13. phosphate transport
   phosphate (s_1322) <=> phosphate (s_1325)  (cytoplasm)

14. UDP transport
   UDP (s_1538) <=> UDP (s_1539)  (cytoplasm)
   Note: added after Gapfilling (PR #185); unknown transporter

15. UMP transport
   UMP (s_1545) <=> UMP (s_1546)  (cytoplasm)

16. UDP-N-acetyl-alpha-D-glucosamine transport
   UDP-N-acetyl-alpha-D-glucosamine (s_1544) <=> UDP-N-acetyl-alpha-D-glucosamine (s_4025)  (cytoplasm)

Subsystem: Transport [c, g]